Cardiolipin Biosynthesis CL(8:0/12:0/16:0/i-24:0) (PW228816)

Organism: Homo sapiens
Category: Metabolic

Description
Cardiolipin (CL) is an important component of the inner mitochondrial membrane where it constitutes about 20% of the total lipid composition. It is essential for the optimal function of numerous enzymes that are involved in mitochondrial energy metabolism (Wikipedia). Cardiolipin biosynthesis occurs mainly in the mitochondria, but there also exists an alternative synthesis route for CDP-diacylglycerol that takes place in the endoplasmic reticulum. This second route may supplement this pathway. All membrane-localized enzymes are coloured dark green in the image. First, dihydroxyacetone phosphate (or glycerone phosphate) from glycolysis is used by the cytosolic enzyme glycerol-3-phosphate dehydrogenase [NAD(+)] to synthesize sn-glycerol 3-phosphate. Second, the mitochondrial outer membrane enzyme glycerol-3-phosphate acyltransferase esterifies an acyl-group to the sn-1 position of sn-glycerol 3-phosphate to form 1-acyl-sn-glycerol 3-phosphate (lysophosphatidic acid or LPA). Third, the enzyme 1-acyl-sn-glycerol-3-phosphate acyltransferase converts LPA into phosphatidic acid (PA or 1,2-diacyl-sn-glycerol 3-phosphate) by esterifying an acyl-group to the sn-2 position of the glycerol backbone. PA is then transferred to the inner mitochondrial membrane to continue cardiolipin synthesis. Fourth, magnesium-dependent phosphatidate cytidylyltransferase catalyzes the conversion of PA into CDP-diacylglycerol. Fifth, CDP-diacylglycerol--glycerol-3-phosphate 3-phosphatidyltransferase synthesizes phosphatidylglycerophosphate (PGP). Sixth, phosphatidylglycerophosphatase and protein-tyrosine phosphatase dephosphorylates PGP to form phosphatidylglycerol (PG). Last, cardiolipin synthase catalyzes the synthesis of cardiolipin by transferring a phosphatidyl group from a second CDP-diacylglycerol to PG. It requires a divalent metal cation cofactor.

Reactions among these elements
1. Dihydroxyacetone phosphate + NADH => Glycerol 3-phosphate + NAD; catalyst: Glycerol-3-phosphate dehydrogenase [NAD(+)], cytoplasmic (GPD1)
2. Octanoyl-CoA + Glycerol 3-phosphate => Coenzyme A + LysoPA(8:0/0:0); catalyst: Glycerol-3-phosphate acyltransferase (GPAM)
3. LysoPA(8:0/0:0) + Lauroyl-CoA => Coenzyme A + PA(8:0/12:0); catalyst: 1-Acyl-sn-glycerol-3-phosphate acyltransferase epsilon

Proteins
Glycerol-3-phosphate dehydrogenase [NAD(+)], cytoplasmic (GPD1, P21695); 1-Acyl-sn-glycerol-3-phosphate acyltransferase epsilon (AGPAT5, Q9NUQ2); Phosphatidate cytidylyltransferase 2 (CDS2, O95674); CDP-diacylglycerol--glycerol-3-phosphate 3-phosphatidyltransferase, mitochondrial (PGS1, Q32NB8); Phosphatidylglycerophosphatase and protein-tyrosine phosphatase 1 (PTPMT1, Q8WUK0); Cardiolipin synthase (CRLS1, Q9UJA2); Glycerol-3-phosphate acyltransferase

Genes in the diagram
GPAM

Metabolites
Coenzyme A; Cytidine monophosphate; Cytidine triphosphate; Dihydroxyacetone phosphate; Glycerol 3-phosphate; Hydrogen Ion; Lauroyl-CoA; LysoPA(8:0/0:0); NAD; NADH; Octanoyl-CoA; PA(8:0/12:0); PG(16:0/16:0); Phosphate; Pyrophosphate; Water

References
PMID 16678169, PMID 21173190, PMID 22409430, PMID 18238778, PMID 16460752